BiGG (Jingyi-Cai/OptME): Glycoprotein Metabolism
Organism: an organism or community that the file does not name
7 reactions.
The model file names no subsystems; reactions are grouped by the subsystem or pathway that their identifiers have in BiGG, VMH, KEGG or MetaCyc, so a group may be only a fragment of its pathway.

1. Dolichol kinase, EC 2.7.1.108
   CTP + Dolichol C15H28O => CDP + Dolichol phosphate C15H27O4P + H+  (cytosol)

2. Dolichyl phosphate D mannosyltransferase
   Dolichol phosphate C15H27O4P [cytosol] + GDP-D-mannose [cytosol] => Dolichyl phosphate D mannose C21H38O9P [endoplasmic reticulum] + GDP [cytosol]

3. Dolichyl phosphate mannose  protein mannosyltransferase  endoplasmic reticular
   Dolichyl phosphate D mannose C21H38O9P => Dolichol phosphate C15H27O4P + H+ + Mannan  (endoplasmic reticulum)

4. Glycolipid 1 3 alpha D mannosyltransferase  Golgi apparatus, EC 2.4.1.132
   GDP-D-mannose + Beta D Mannosyldiacetylchitobiosyldiphosphodolichol => GDP + H+ + Alpha D mannosyl beta D mannosyl diacylchitobiosyldiphosphodolichol  (Golgi apparatus)

5. Glycolipid 1 6 alpha D mannosyltransferase  Golgi apparatus
   GDP-D-mannose + Alpha D mannosyl beta D mannosyl diacylchitobiosyldiphosphodolichol => GDP + H+ + alpha D mannosyl 2 beta D mannosyl diacetylchitobiosyldiphosphodolichol  (Golgi apparatus)

6. Glycolipid 1 2 alpha D mannosyltransferase  Golgi apparatus, EC 2.4.1.131
   GDP-D-mannose + alpha D mannosyl 2 beta D mannosyl diacetylchitobiosyldiphosphodolichol => GDP + H+ + alpha D mannosyl 3 beta D mannosyl diacetylchitodiphosphodolichol  (Golgi apparatus)

7. Glycolipid 1 2 alpha D mannosyltransferase  Golgi apparatus, EC 2.4.1.131
   GDP-D-mannose + alpha D mannosyl 3 beta D mannosyl diacetylchitodiphosphodolichol => GDP + H+ + alpha D Mannosyl 4 beta D mannosyl diacetylchitobiosyldiphosphodolichol  (Golgi apparatus)